C5-Branched dibasic acid metabolism - Corynebacterium glutamicum R
KEGG pathway cgt00660
Organism: Corynebacterium glutamicum R (Prokaryotes > Bacteria > Actinomycetota > Corynebacterium)
Derived from the reference map by orthology, which does not show that the pathway is active here.
Class: Metabolism > Carbohydrate metabolism

Isoleucine biosynthesis, pyruvate => 2-oxobutanoate (module M00535, partly present):
1. Pyruvate => (R)-2-Methylmalate. Reaction R07399. No gene is listed for this step.
2. (R)-2-Methylmalate <=> 2-Methylmaleate. (R)-2-Methylmalate <=> 2-Methylmaleate + H2O (R03896, EC 4.2.1.35). Catalysed by 3-isopropylmalate/(R)-2-methylmalate dehydratase large subunit: cgR_1390; 3-isopropylmalate/(R)-2-methylmalate dehydratase small subunit: cgR_1391.
3. 2-Methylmaleate <=> D-erythro-3-Methylmalate. 2-Methylmaleate + H2O <=> D-erythro-3-Methylmalate (R03898, EC 4.2.1.35). Catalysed by 3-isopropylmalate/(R)-2-methylmalate dehydratase large subunit: cgR_1390; 3-isopropylmalate/(R)-2-methylmalate dehydratase small subunit: cgR_1391.
4. D-erythro-3-Methylmalate <=> 2-Oxobutanoate. 2-Oxobutanoate + CO2 + NADH + H+ <=> D-erythro-3-Methylmalate + NAD+ (R00994, EC 1.1.1.85). Catalysed by 3-isopropylmalate dehydrogenase: cgR_1364.

Further reactions:
Pyruvate => (S)-2-Acetolactate. (S)-2-Acetolactate + CO2 <=> 2 Pyruvate (R00226, EC 2.2.1.6). Catalysed by acetolactate synthase I/II/III large subunit: cgR_1347; acetolactate synthase I/III small subunit: cgR_1348.
Itaconate <=> Itaconyl-CoA. ATP + Itaconate + CoA <=> ADP + Orthophosphate + Itaconyl-CoA (R02404, EC 6.2.1.5). Catalysed by succinyl-CoA synthetase alpha subunit: cgR_2468; succinyl-CoA synthetase beta subunit: cgR_2469.
